One subsystem of blankName (saracardoso/Metabolic_Models), a genome-scale metabolic model of Homo sapiens: 118 reactions and 107 genes.

- arachidonate + H+ + NADPH + O2 → 7-HETE + H2O + NADP+ in the cytosol. MAR00931 (EC 1.14.14.1), encoded by CYP3A43 or CYP2D6 or CYP3A5 or CYP2C18 or CYP2E1 or CYP2J2 or CYP19A1 or CYP1B1 or CYP2C9 or CYP2C8 or CYP1A1 or CYP1A2 or CYP4B1 or CYP2U1 or CYP3A4 or CYP3A7 or CYP2C19 or CYP2S1 or CYP4F11 or CYP4Z1 or CYP4F12 or CYP4X1 or CYP4F8 or CYP2B6 or CYP2F1 or CYP2A13 or CYP2A7 or CYP2A6 or CYP3A7-CYP3A51P.
- arachidonate + H+ + NADPH + O2 → 8-HETE + H2O + NADP+ in the cytosol. MAR00932 (EC 1.14.14.1), encoded by CYP3A43 or CYP2D6 or CYP3A5 or CYP2C18 or CYP2E1 or CYP2J2 or CYP19A1 or CYP1B1 or CYP2C9 or CYP2C8 or CYP1A1 or CYP1A2 or CYP4B1 or CYP2U1 or CYP3A4 or CYP3A7 or CYP2C19 or CYP2S1 or CYP4F11 or CYP4Z1 or CYP4F12 or CYP4X1 or CYP4F8 or CYP2B6 or CYP2F1 or CYP2A13 or CYP2A7 or CYP2A6 or CYP3A7-CYP3A51P.
- arachidonate + H+ + NADPH + O2 → 9-HETE + H2O + NADP+ in the cytosol. MAR00933 (EC 1.14.14.1), encoded by CYP3A43 or CYP2D6 or CYP3A5 or CYP2C18 or CYP2E1 or CYP2J2 or CYP19A1 or CYP1B1 or CYP2C9 or CYP2C8 or CYP1A1 or CYP1A2 or CYP4B1 or CYP2U1 or CYP3A4 or CYP3A7 or CYP2C19 or CYP2S1 or CYP4F11 or CYP4Z1 or CYP4F12 or CYP4X1 or CYP4F8 or CYP2B6 or CYP2F1 or CYP2A13 or CYP2A7 or CYP2A6 or CYP3A7-CYP3A51P.
- arachidonate + H+ + NADPH + O2 → 10-HETE + H2O + NADP+ in the cytosol. MAR00934 (EC 1.14.14.1), encoded by CYP3A43 or CYP2D6 or CYP3A5 or CYP2C18 or CYP2E1 or CYP2J2 or CYP19A1 or CYP1B1 or CYP2C9 or CYP2C8 or CYP1A1 or CYP1A2 or CYP4B1 or CYP2U1 or CYP3A4 or CYP3A7 or CYP2C19 or CYP2S1 or CYP4F11 or CYP4Z1 or CYP4F12 or CYP4X1 or CYP4F8 or CYP2B6 or CYP2F1 or CYP2A13 or CYP2A7 or CYP2A6 or CYP3A7-CYP3A51P. Closed in the default model.
- arachidonate + H+ + NADPH + O2 → 11-HETE + H2O + NADP+ in the cytosol. MAR00935 (EC 1.14.14.1), encoded by CYP3A43 or CYP2D6 or CYP3A5 or CYP2C18 or CYP2E1 or CYP2J2 or CYP19A1 or CYP1B1 or CYP2C9 or CYP2C8 or CYP1A1 or CYP1A2 or CYP4B1 or CYP2U1 or CYP3A4 or CYP3A7 or CYP2C19 or CYP2S1 or CYP4F11 or CYP4Z1 or CYP4F12 or CYP4X1 or CYP4F8 or CYP2B6 or CYP2F1 or CYP2A13 or CYP2A7 or CYP2A6 or CYP3A7-CYP3A51P.
- arachidonate + H+ + NADPH + O2 → 13-HETE + H2O + NADP+ in the cytosol. MAR00936 (EC 1.14.14.1), encoded by CYP3A43 or CYP2D6 or CYP3A5 or CYP2C18 or CYP2E1 or CYP2J2 or CYP19A1 or CYP1B1 or CYP2C9 or CYP2C8 or CYP1A1 or CYP1A2 or CYP4B1 or CYP2U1 or CYP3A4 or CYP3A7 or CYP2C19 or CYP2S1 or CYP4F11 or CYP4Z1 or CYP4F12 or CYP4X1 or CYP4F8 or CYP2B6 or CYP2F1 or CYP2A13 or CYP2A7 or CYP2A6 or CYP3A7-CYP3A51P.
- arachidonate + H+ + NADPH + O2 → 16(R)-HETE + H2O + NADP+ in the cytosol. MAR00937 (EC 1.14.14.1), encoded by CYP3A43 or CYP2D6 or CYP3A5 or CYP2C18 or CYP2E1 or CYP2J2 or CYP19A1 or CYP1B1 or CYP2C9 or CYP2C8 or CYP1A1 or CYP1A2 or CYP4B1 or CYP2U1 or CYP3A4 or CYP3A7 or CYP2C19 or CYP2S1 or CYP4F11 or CYP4Z1 or CYP4F12 or CYP4X1 or CYP4F8 or CYP2B6 or CYP2F1 or CYP2A13 or CYP2A7 or CYP2A6.
- arachidonate + H+ + NADPH + O2 → 17-HETE + H2O + NADP+ in the cytosol. MAR00938 (EC 1.14.14.1), encoded by CYP3A43 or CYP2D6 or CYP3A5 or CYP2C18 or CYP2E1 or CYP2J2 or CYP19A1 or CYP1B1 or CYP2C9 or CYP2C8 or CYP1A1 or CYP1A2 or CYP4B1 or CYP2U1 or CYP3A4 or CYP3A7 or CYP2C19 or CYP2S1 or CYP4F11 or CYP4Z1 or CYP4F12 or CYP4X1 or CYP4F8 or CYP2B6 or CYP2F1 or CYP2A13 or CYP2A7 or CYP2A6 or CYP3A7-CYP3A51P.
- arachidonate + H+ + NADPH + O2 → 18-HETE + H2O + NADP+ in the cytosol. MAR00939 (EC 1.14.14.1), encoded by CYP3A43 or CYP2D6 or CYP3A5 or CYP2C18 or CYP2E1 or CYP2J2 or CYP19A1 or CYP1B1 or CYP2C9 or CYP2C8 or CYP1A1 or CYP1A2 or CYP4B1 or CYP2U1 or CYP3A4 or CYP3A7 or CYP2C19 or CYP2S1 or CYP4F11 or CYP4Z1 or CYP4F12 or CYP4X1 or CYP4F8 or CYP2B6 or CYP2F1 or CYP2A13 or CYP2A7 or CYP2A6 or CYP3A7-CYP3A51P.
- arachidonate + H+ + NADPH + O2 → 19(S)-HETE + H2O + NADP+ in the cytosol. MAR00940 (EC 1.14.14.1), encoded by CYP3A43 or CYP2D6 or CYP3A5 or CYP2C18 or CYP2E1 or CYP2J2 or CYP19A1 or CYP1B1 or CYP2C9 or CYP2C8 or CYP1A1 or CYP1A2 or CYP4B1 or CYP2U1 or CYP3A4 or CYP3A7 or CYP2C19 or CYP2S1 or CYP4F11 or CYP4Z1 or CYP4F12 or CYP4X1 or CYP4F8 or CYP2B6 or CYP2F1 or CYP2A13 or CYP2A7 or CYP2A6.
- arachidonate + H+ + NADPH + O2 → 20-hydroxy-arachidonate + H2O + NADP+ in the cytosol. MAR00941 (EC 1.14.15.3), encoded by CYP4A22 or CYP4A11. Closed in the default model.
- arachidonate + H+ + NADPH + O2 → 5,6-EET + H2O + NADP+ in the cytosol. MAR00942 (EC 1.14.14.1), encoded by CYP3A43 or CYP2D6 or CYP3A5 or CYP2C18 or CYP2E1 or CYP2J2 or CYP19A1 or CYP1B1 or CYP2C9 or CYP2C8 or CYP1A1 or CYP1A2 or CYP4B1 or CYP2U1 or CYP3A4 or CYP3A7 or CYP2C19 or CYP2S1 or CYP4F11 or CYP4Z1 or CYP4F12 or CYP4X1 or CYP4F8 or CYP2B6 or CYP2F1 or CYP2A13 or CYP2A7 or CYP2A6. Closed in the default model.
- 5,6-EET + H2O → 5,6-DHET in the cytosol. MAR00945 (EC 3.3.2.9, 3.3.2.10), encoded by EPHX2 or EPHX1.
- arachidonate + FADH2 + O2 → 5,6-EET + FAD + H2O in the cytosol. MAR00943 (EC 1.14.14.1), encoded by CYP3A43 or CYP2D6 or CYP3A5 or CYP2C18 or CYP2E1 or CYP2J2 or CYP19A1 or CYP1B1 or CYP2C9 or CYP2C8 or CYP1A1 or CYP1A2 or CYP4B1 or CYP2U1 or CYP3A4 or CYP3A7 or CYP2C19 or CYP2S1 or CYP4F11 or CYP4Z1 or CYP4F12 or CYP4X1 or CYP4F8 or CYP2B6 or CYP2F1 or CYP2A13 or CYP2A7 or CYP2A6 or CYP3A7-CYP3A51P. PMID 8651708.
- arachidonate + FADH2 + O2 → 5,6-EET + FAD + H2O in the endoplasmic reticulum. MAR00944 (EC 1.14.14.1), encoded by CYP3A43 or CYP2D6 or CYP3A5 or CYP2C18 or CYP2E1 or CYP2J2 or CYP19A1 or CYP1B1 or CYP2C9 or CYP2C8 or CYP1A1 or CYP1A2 or CYP4B1 or CYP2U1 or CYP3A4 or CYP3A7 or CYP2C19 or CYP2S1 or CYP4F11 or CYP4Z1 or CYP4F12 or CYP4X1 or CYP4F8 or CYP2B6 or CYP2F1 or CYP2A13 or CYP2A7 or CYP2A6 or CYP3A7-CYP3A51P. PMID 8651708.
- arachidonate + H+ + NADPH + O2 → 8,9-EET + H2O + NADP+ in the cytosol. MAR00946 (EC 1.14.14.1), encoded by CYP3A43 or CYP2D6 or CYP3A5 or CYP2C18 or CYP2E1 or CYP2J2 or CYP19A1 or CYP1B1 or CYP2C9 or CYP2C8 or CYP1A1 or CYP1A2 or CYP4B1 or CYP2U1 or CYP3A4 or CYP3A7 or CYP2C19 or CYP2S1 or CYP4F11 or CYP4Z1 or CYP4F12 or CYP4X1 or CYP4F8 or CYP2B6 or CYP2F1 or CYP2A13 or CYP2A7 or CYP2A6. Closed in the default model.
- 8,9-EET + H2O → 8,9-DHET in the cytosol. MAR00949 (EC 3.3.2.9, 3.3.2.10), encoded by EPHX2 or EPHX1.
- arachidonate + FADH2 + O2 → 8,9-EET + FAD + H2O in the cytosol. MAR00947 (EC 1.14.14.1), encoded by CYP3A43 or CYP2D6 or CYP3A5 or CYP2C18 or CYP2E1 or CYP2J2 or CYP19A1 or CYP1B1 or CYP2C9 or CYP2C8 or CYP1A1 or CYP1A2 or CYP4B1 or CYP2U1 or CYP3A4 or CYP3A7 or CYP2C19 or CYP2S1 or CYP4F11 or CYP4Z1 or CYP4F12 or CYP4X1 or CYP4F8 or CYP2B6 or CYP2F1 or CYP2A13 or CYP2A7 or CYP2A6 or CYP3A7-CYP3A51P. PMID 8651708.
- arachidonate + FADH2 + O2 → 8,9-EET + FAD + H2O in the endoplasmic reticulum. MAR00948 (EC 1.14.14.1), encoded by CYP3A43 or CYP2D6 or CYP3A5 or CYP2C18 or CYP2E1 or CYP2J2 or CYP19A1 or CYP1B1 or CYP2C9 or CYP2C8 or CYP1A1 or CYP1A2 or CYP4B1 or CYP2U1 or CYP3A4 or CYP3A7 or CYP2C19 or CYP2S1 or CYP4F11 or CYP4Z1 or CYP4F12 or CYP4X1 or CYP4F8 or CYP2B6 or CYP2F1 or CYP2A13 or CYP2A7 or CYP2A6 or CYP3A7-CYP3A51P. PMID 8651708.
- arachidonate + H+ + NADPH + O2 → 11,12-EET + H2O + NADP+ in the cytosol. MAR00950 (EC 1.14.14.1), encoded by CYP3A43 or CYP2D6 or CYP3A5 or CYP2C18 or CYP2E1 or CYP2J2 or CYP19A1 or CYP1B1 or CYP2C9 or CYP2C8 or CYP1A1 or CYP1A2 or CYP4B1 or CYP2U1 or CYP3A4 or CYP3A7 or CYP2C19 or CYP2S1 or CYP4F11 or CYP4Z1 or CYP4F12 or CYP4X1 or CYP4F8 or CYP2B6 or CYP2F1 or CYP2A13 or CYP2A7 or CYP2A6. Closed in the default model.
- 11,12-EET + H2O → 11,12-DHET in the cytosol. MAR00953 (EC 3.3.2.9, 3.3.2.10), encoded by EPHX2 or EPHX1.
- 11,12-EET + ATP + CoA + 2 H2O + NAD+ + O2 → 9,10-epoxy-(6Z,12Z)-octadecadienoic acid + acetyl-CoA + AMP + H2O2 + NADH + PPi in the cytosol. MAR01065 (EC 1.1.1.35, 1.3.3.6, 2.3.1.154, 2.3.1.16, 3.1.2.2, 4.2.1.17, 5.1.99.4, 6.2.1.-), encoded by ACAA1 or HSD17B10 or HADHA or ACOX3 or ACOT7 or ACOT8 or ACOT2 or ECHS1 or SLC27A1 or HSD17B4 or BAAT or HADHB or HADH or SLC27A2 or SLC27A3 or AASDH or ACOX1 or ACSF2 or SLC27A4 or ACAA2 or ACSF3 or ACOT4 or ACOT1 or AMACR.
- 9,10-epoxy-(6Z,12Z)-octadecadienoic acid + ATP + CoA + 2 H2O + NAD+ + O2 → 7,8-epoxy-(4Z,10Z)-hexadecadienoic acid + acetyl-CoA + AMP + 2 H+ + H2O2 + NADH + PPi in the cytosol. MAR01066 (EC 1.1.1.35, 1.3.3.6, 2.3.1.154, 2.3.1.16, 3.1.2.2, 4.2.1.17, 5.1.99.4, 6.2.1.-), encoded by ACAA1 or HSD17B10 or HADHA or ACOX3 or ACOT7 or ACOT8 or ACOT2 or ECHS1 or SLC27A1 or HSD17B4 or BAAT or HADHB or HADH or SLC27A2 or SLC27A3 or AASDH or ACOX1 or ACSF2 or SLC27A4 or ACAA2 or ACSF3 or ACOT4 or ACOT1 or AMACR.
- 7,8-epoxy-(4Z,10Z)-hexadecadienoic acid + ATP + CoA + 2 H2O + NAD+ + O2 → 5,6-epoxy-(8Z)-tetradecenoic acid + acetyl-CoA + AMP + H2O2 + NADH + PPi in the cytosol. MAR01067 (EC 1.1.1.35, 1.3.3.6, 2.3.1.154, 2.3.1.16, 3.1.2.2, 4.2.1.17, 5.1.99.4, 6.2.1.-), encoded by ACAA1 or HSD17B10 or HADHA or ACOX3 or ACOT7 or ACOT8 or ACOT2 or ECHS1 or SLC27A1 or HSD17B4 or BAAT or HADHB or HADH or SLC27A2 or SLC27A3 or AASDH or ACOX1 or ACSF2 or SLC27A4 or ACAA2 or ACSF3 or ACOT4 or ACOT1 or AMACR.
- arachidonate + FADH2 + O2 → 11,12-EET + FAD + H2O in the cytosol. MAR00951 (EC 1.14.14.1), encoded by CYP3A43 or CYP2D6 or CYP3A5 or CYP2C18 or CYP2E1 or CYP2J2 or CYP19A1 or CYP1B1 or CYP2C9 or CYP2C8 or CYP1A1 or CYP1A2 or CYP4B1 or CYP2U1 or CYP3A4 or CYP3A7 or CYP2C19 or CYP2S1 or CYP4F11 or CYP4Z1 or CYP4F12 or CYP4X1 or CYP4F8 or CYP2B6 or CYP2F1 or CYP2A13 or CYP2A7 or CYP2A6 or CYP3A7-CYP3A51P. PMID 8651708.
- arachidonate + H+ + NADPH + O2 → 14,15-EET + H2O + NADP+ in the cytosol. MAR00954 (EC 1.14.14.1), encoded by CYP3A43 or CYP2D6 or CYP3A5 or CYP2C18 or CYP2E1 or CYP2J2 or CYP19A1 or CYP1B1 or CYP2C9 or CYP2C8 or CYP1A1 or CYP1A2 or CYP4B1 or CYP2U1 or CYP3A4 or CYP3A7 or CYP2C19 or CYP2S1 or CYP4F11 or CYP4Z1 or CYP4F12 or CYP4X1 or CYP4F8 or CYP2B6 or CYP2F1 or CYP2A13 or CYP2A7 or CYP2A6. Closed in the default model.
- 14,15-EET + H2O → 14,15-DHET in the cytosol. MAR00957 (EC 3.3.2.9, 3.3.2.10), encoded by EPHX2 or EPHX1.
- 14,15-EET + ATP + CoA + 2 H2O + NAD+ + O2 → 12,13-epoxy-(6Z,9Z)-octadecadienoic acid + acetyl-CoA + AMP + H2O2 + NADH + PPi in the cytosol. MAR01068 (EC 1.1.1.35, 1.3.3.6, 2.3.1.154, 2.3.1.16, 3.1.2.2, 4.2.1.17, 5.1.99.4, 6.2.1.-), encoded by ACAA1 or HSD17B10 or HADHA or ACOX3 or ACOT7 or ACOT8 or ACOT2 or ECHS1 or SLC27A1 or HSD17B4 or BAAT or HADHB or HADH or SLC27A2 or SLC27A3 or AASDH or ACOX1 or ACSF2 or SLC27A4 or ACAA2 or ACSF3 or ACOT4 or ACOT1 or AMACR.
- 12,13-epoxy-(6Z,9Z)-octadecadienoic acid + ATP + CoA + 2 H2O + NAD+ + O2 → 10,11-epoxy-(4Z,7Z)-hexadecadienoic acid + acetyl-CoA + AMP + 2 H+ + H2O2 + NADH + PPi in the cytosol. MAR01069 (EC 1.1.1.35, 1.3.3.6, 2.3.1.154, 2.3.1.16, 3.1.2.2, 4.2.1.17, 5.1.99.4, 6.2.1.-), encoded by ACAA1 or HSD17B10 or HADHA or ACOX3 or ACOT7 or ACOT8 or ACOT2 or ECHS1 or SLC27A1 or HSD17B4 or BAAT or HADHB or HADH or SLC27A2 or SLC27A3 or AASDH or ACOX1 or ACSF2 or SLC27A4 or ACAA2 or ACSF3 or ACOT4 or ACOT1 or AMACR.
- 10,11-epoxy-(4Z,7Z)-hexadecadienoic acid + ATP + CoA + H+ + 2 H2O + NAD+ + O2 → 8,9-epoxy-(5Z)-tetradecenoic acid + acetyl-CoA + AMP + H2O2 + NADH + PPi in the cytosol. MAR01070 (EC 1.1.1.35, 1.3.3.6, 2.3.1.154, 2.3.1.16, 3.1.2.2, 4.2.1.17, 5.1.99.4, 6.2.1.-), encoded by ACAA1 or HSD17B10 or HADHA or ACOX3 or ACOT7 or ACOT8 or ACOT2 or ECHS1 or SLC27A1 or HSD17B4 or BAAT or HADHB or HADH or SLC27A2 or SLC27A3 or AASDH or ACOX1 or ACSF2 or SLC27A4 or ACAA2 or ACSF3 or ACOT4 or ACOT1 or AMACR.
- arachidonate + FADH2 + O2 → 14,15-EET + FAD + H2O in the cytosol. MAR00955 (EC 1.14.14.1), encoded by CYP3A43 or CYP2D6 or CYP3A5 or CYP2C18 or CYP2E1 or CYP2J2 or CYP19A1 or CYP1B1 or CYP2C9 or CYP2C8 or CYP1A1 or CYP1A2 or CYP4B1 or CYP2U1 or CYP3A4 or CYP3A7 or CYP2C19 or CYP2S1 or CYP4F11 or CYP4Z1 or CYP4F12 or CYP4X1 or CYP4F8 or CYP2B6 or CYP2F1 or CYP2A13 or CYP2A7 or CYP2A6 or CYP3A7-CYP3A51P. PMID 8651708.
- arachidonate + FADH2 + O2 → 14,15-EET + FAD + H2O in the endoplasmic reticulum. MAR00956 (EC 1.14.14.1), encoded by CYP3A43 or CYP2D6 or CYP3A5 or CYP2C18 or CYP2E1 or CYP2J2 or CYP19A1 or CYP1B1 or CYP2C9 or CYP2C8 or CYP1A1 or CYP1A2 or CYP4B1 or CYP2U1 or CYP3A4 or CYP3A7 or CYP2C19 or CYP2S1 or CYP4F11 or CYP4Z1 or CYP4F12 or CYP4X1 or CYP4F8 or CYP2B6 or CYP2F1 or CYP2A13 or CYP2A7 or CYP2A6 or CYP3A7-CYP3A51P. PMID 8651708.
- arachidonate + O2 → 5(S)-HPETE in the cytosol. MAR00958 (EC 1.13.11.34), encoded by ALOX5. PMID 3118366, 3164719, 3006030. Closed in the default model.
- 5(S)-HPETE → H2O + leukotriene A4 in the cytosol. MAR00959 (EC 1.13.11.34), encoded by ALOX5. PMID 3164719, 3118366, 3006030. Closed in the default model.
- 5(S)-HPETE + 2 GSH → 5(S)-HETE + GSSG + H2O in the cytosol. MAR00960 (EC 1.11.1.9), encoded by GPX7 or PRDX6 or GPX8 or GPX4 or GPX2 or GPX6 or GPX3 or GPX5 or GPX1. Closed in the default model.
- 5(S)-HETE + 2 H+ + O2 → H2O + leukotriene B4 in the cytosol. MAR00961 (EC 1.13.11.31), encoded by ALOX12. PMID 1326548, 7929234. Closed in the default model.
- leukotriene B4 + NADP+ ⇌ 5-oxo-12-HETE + H+ + NADPH in the cytosol. Carbonyl Reductase (NADPH) (EC 1.1.1.184), encoded by CBR1 or CBR3. PMID 1326548, 7929234.
- 5-oxo-12-HETE ⇌ 5-oxo-6-trans-LTB4 in the cytosol. MAR00979, no gene assigned. PMID 1326548, 7929234.
- 5,12-DiHETE + NADP+ ⇌ 5-oxo-12-HETE + H+ + NADPH in the cytosol. MAR00980 (EC 1.1.1.184), encoded by DHRS4 or CBR1 or CBR3. PMID 7929234, 1326548.
- H+ + leukotriene B4 + NADPH + O2 → 5,12,20-TriHETE + H2O + NADP+ in the cytosol. Leukotriene-B4 20-Monooxygenase (EC 1.14.13.30), no gene assigned. PMID 10224163, 2377602, 9837935. Closed in the default model.
- 5(S)-HETE + H+ + NADPH + O2 → 20-hydroxy-5S-HETE + H2O + NADP+ in the cytosol. MAR00969 (EC 1.14.13.30), encoded by CYP4F11 or CYP4F22 or CYP4F2 or CYP4F8 or CYP4F3. PMID 7929234, 1326548.
- 5(S)-HETE + 2 H+ + O2 → 5,15-DiHETE + H2O in the cytosol. MAR00971 (EC 1.13.11.34), encoded by ALOX5. PMID 1326548, 7929234.
- 5(S)-HETE + NADP+ ⇌ 5-oxo-ETE + H+ + NADPH in the cytosol. MAR00973 (EC 1.1.1.184), encoded by DHRS4 or CBR1 or CBR3. PMID 1326548, 7929234.
- 5-oxo-ETE + 2 H+ + O2 → 5-oxo-12-HETE + H2O in the cytosol. MAR00976 (EC 1.13.11.31), encoded by ALOX12. PMID 7929234, 1326548. Closed in the default model.
- 2 5-oxo-ETE + O2 → 2 5-oxo-12-HETE in the cytosol. Arachidonate 12-Lipoxygenase (EC 1.13.11.31), encoded by ALOX12. PMID 1326548, 7929234.
- 5(S)-HPETE + 2 GSH → 5(S)-HETE + GSSG + H2O in the mitochondria. MAR00963 (EC 1.11.1.9), encoded by GPX7 or PRDX6 or GPX8 or GPX4 or GPX2 or GPX6 or GPX3 or GPX5 or GPX1.
- 5(S)-HETE + 2 H+ + O2 → H2O + leukotriene B4 in the mitochondria. MAR00964 (EC 1.13.11.31), encoded by ALOX12. PMID 1326548, 7929234. Closed in the default model.
- leukotriene B4 + NADP+ ⇌ H+ + NADPH + 5-oxo-12-HETE in the mitochondria. Carbonyl Reductase (NADPH) (EC 1.1.1.184), encoded by DHRS4. PMID 1326548, 7929234.
- 5(S)-HETE + NADP+ ⇌ H+ + NADPH + 5-oxo-ETE in the mitochondria. Carbonyl Reductase (NADPH) (EC 1.1.1.184), encoded by DHRS4. PMID 1326548, 7929234.
- O2 + 2 5-oxo-ETE → 2 5-oxo-12-HETE in the mitochondria. Arachidonate 12-Lipoxygenase (EC 1.13.11.31), no gene assigned. PMID 1326548, 7929234.
- 5(S)-HETE + 2 H+ + O2 → H2O + leukotriene B4 in the endoplasmic reticulum. MAR00967 (EC 1.13.11.31), encoded by ALOX12. PMID 1326548, 7929234. Closed in the default model.
- 5,12-DiHETE + H+ + NADPH + O2 → 5,12,20-TriHETE + H2O + NADP+ in the cytosol. MAR00981 (EC 1.14.13.30), encoded by CYP4F11 or CYP4F22 or CYP4F2 or CYP4F8 or CYP4F3. PMID 9837935, 2377602, 10224163.
- arachidonate + O2 → 15(S)-HPETE in the cytosol. MAR00983 (EC 1.13.11.33), encoded by ALOX15 or ALOX15B. Closed in the default model.
- 15(S)-HPETE ⇌ 15H-11,12-EETA in the cytosol. MAR00991 (EC 1.14.14.1), encoded by CYP3A43 or CYP2D6 or CYP3A5 or CYP2C18 or CYP2E1 or CYP2J2 or CYP19A1 or CYP1B1 or CYP2C9 or CYP2C8 or CYP1A1 or CYP1A2 or CYP4B1 or CYP2U1 or CYP3A4 or CYP3A7 or CYP2C19 or CYP2S1 or CYP4F11 or CYP4Z1 or CYP4F12 or CYP4X1 or CYP4F8 or CYP2B6 or CYP2F1 or CYP2A13 or CYP2A7 or CYP2A6.
- 11,12,15-THETA ⇌ 15H-11,12-EETA + H2O in the cytosol. MAR00992 (EC 1.14.14.1), encoded by CYP3A43 or CYP2D6 or CYP3A5 or CYP2C18 or CYP2E1 or CYP2J2 or CYP19A1 or CYP1B1 or CYP2C9 or CYP2C8 or CYP1A1 or CYP1A2 or CYP4B1 or CYP2U1 or CYP3A4 or CYP3A7 or CYP2C19 or CYP2S1 or CYP4F11 or CYP4Z1 or CYP4F12 or CYP4X1 or CYP4F8 or CYP2B6 or CYP2F1 or CYP2A13 or CYP2A7 or CYP2A6.
- 11h-14,15-EETA ⇌ 15(S)-HPETE in the cytosol. MAR00993 (EC 1.14.14.1), encoded by CYP3A43 or CYP2D6 or CYP3A5 or CYP2C18 or CYP2E1 or CYP2J2 or CYP19A1 or CYP1B1 or CYP2C9 or CYP2C8 or CYP1A1 or CYP1A2 or CYP4B1 or CYP2U1 or CYP3A4 or CYP3A7 or CYP2C19 or CYP2S1 or CYP4F11 or CYP4Z1 or CYP4F12 or CYP4X1 or CYP4F8 or CYP2B6 or CYP2F1 or CYP2A13 or CYP2A7 or CYP2A6.
- 14,15-DiHETE ⇌ 15(S)-HPETE in the cytosol. MAR01010 (EC 1.13.11.31), encoded by ALOX12. PMID 10224163.
- 15(S)-HPETE + O2 → 5,6-epoxytetraene + H2O2 in the cytosol. MAR01015 (EC 1.13.11.34), encoded by ALOX5. PMID 9870464, 11323741. Closed in the default model.
- 5,6-epoxytetraene + H2O → lipoxin B4 in the cytosol. MAR01020 (EC 3.3.2.9, 3.3.2.10), encoded by EPHX2 or EPHX1. PMID 11323741, 9870464. Closed in the default model.
- 5,6-epoxytetraene + H2O → lipoxin A4 in the cytosol. MAR01025 (EC 3.3.2.9, 3.3.2.10), encoded by EPHX2 or EPHX1. PMID 9870464, 11323741. Closed in the default model.
- arachidonate + O2 → 15(S)-HPETE in the nucleus. MAR00985 (EC 1.13.11.33), encoded by ALOX15 or ALOX15B. Closed in the default model.
- 15(S)-HPETE + O2 → 5,6-epoxytetraene + H2O2 in the nucleus. MAR01016 (EC 1.13.11.34), encoded by ALOX5. PMID 9870464, 11323741. Closed in the default model.
- 5,6-epoxytetraene + H2O → lipoxin B4 in the nucleus. MAR01021 (EC 3.3.2.9, 3.3.2.10), encoded by EPHX2 or EPHX1. PMID 11323741, 9870464. Closed in the default model.
- 5,6-epoxytetraene + H2O ⇌ lipoxin A4 in the nucleus. MAR01026 (EC 3.3.2.9, 3.3.2.10), encoded by EPHX2 or EPHX1. PMID 9870464, 11323741.
- arachidonate + O2 → 15(S)-HPETE in the endoplasmic reticulum. MAR00986 (EC 1.13.11.33), encoded by ALOX15 or ALOX15B.
- 15(S)-HPETE + O2 → 5,6-epoxytetraene + H2O2 in the endoplasmic reticulum. MAR01017 (EC 1.13.11.34), encoded by ALOX5. PMID 9870464, 11323741.
- 5,6-epoxytetraene + H2O ⇌ lipoxin B4 in the endoplasmic reticulum. MAR01022 (EC 3.3.2.9, 3.3.2.10), encoded by EPHX2 or EPHX1. PMID 11323741, 9870464.
- 5,6-epoxytetraene + H2O ⇌ lipoxin A4 in the endoplasmic reticulum. MAR01027 (EC 3.3.2.9, 3.3.2.10), encoded by EPHX2 or EPHX1. PMID 9870464, 11323741.
- 11,14,15-THETA ⇌ 11h-14,15-EETA + H2O in the cytosol. MAR00994 (EC 1.14.14.1), encoded by CYP3A43 or CYP2D6 or CYP3A5 or CYP2C18 or CYP2E1 or CYP2J2 or CYP19A1 or CYP1B1 or CYP2C9 or CYP2C8 or CYP1A1 or CYP1A2 or CYP4B1 or CYP2U1 or CYP3A4 or CYP3A7 or CYP2C19 or CYP2S1 or CYP4F11 or CYP4Z1 or CYP4F12 or CYP4X1 or CYP4F8 or CYP2B6 or CYP2F1 or CYP2A13 or CYP2A7 or CYP2A6.
- arachidonate + H+ + NADPH + O2 → 15(R)-HETE + H2O + NADP+ in the cytosol. MAR00995 (EC 1.14.99.1), encoded by PTGS2 or PTGS1.
- 15(R)-HETE + O2 → (5S,6S)-epoxy-(15R)-hydroxy-ETE + H2O in the cytosol. MAR00998 (EC 1.13.11.34), encoded by ALOX5. PMID 11323741, 11323741, 9870464.
- (5S,6S)-epoxy-(15R)-hydroxy-ETE + H2O ⇌ 15-epi-lipoxin A4 in the cytosol. MAR01002 (EC 3.3.2.9, 3.3.2.10), encoded by EPHX2 or EPHX1. PMID 11323741, 9870464, 11323741.
- (5S,6S)-epoxy-(15R)-hydroxy-ETE + H2O ⇌ 15-epi-lipoxin B4 in the cytosol. MAR01006 (EC 3.3.2.9, 3.3.2.10), encoded by EPHX2 or EPHX1. PMID 11323741, 11323741, 9870464.
- arachidonate + H+ + NADPH + O2 → 15(R)-HETE + H2O + NADP+ in the endoplasmic reticulum. MAR00997 (EC 1.14.99.1), encoded by PTGS2 or PTGS1.
- 15(R)-HETE + O2 → (5S,6S)-epoxy-(15R)-hydroxy-ETE + H2O in the endoplasmic reticulum. MAR01000 (EC 1.13.11.34), encoded by ALOX5. PMID 11323741, 11323741, 9870464.
- (5S,6S)-epoxy-(15R)-hydroxy-ETE + H2O ⇌ 15-epi-lipoxin A4 in the endoplasmic reticulum. MAR01004 (EC 3.3.2.9, 3.3.2.10), encoded by EPHX2 or EPHX1. PMID 11323741, 9870464, 11323741.
- (5S,6S)-epoxy-(15R)-hydroxy-ETE + H2O ⇌ 15-epi-lipoxin B4 in the endoplasmic reticulum. MAR01008 (EC 3.3.2.9, 3.3.2.10), encoded by EPHX2 or EPHX1. PMID 11323741, 11323741, 9870464.
- 14,15-DiHETE → 15(S)-HPETE in the nucleus. MAR01011 (EC 1.13.11.31), encoded by ALOX12. PMID 10224163. Closed in the default model.
- 14,15-DiHETE + 2 H+ + O2 → H2O + lipoxin B4 in the cytosol. MAR01013 (EC 1.13.11.34), encoded by ALOX5. PMID 9870464, 11323741. Closed in the default model.
- 14,15-DiHETE + 2 H+ + O2 → H2O + lipoxin B4 in the nucleus. MAR01014 (EC 1.13.11.34), encoded by ALOX5. PMID 9870464, 11323741. Closed in the default model.
- arachidonate + O2 → 12(S)-HPETE in the cytosol. MAR01029 (EC 1.13.11.31), encoded by ALOX12. Closed in the default model.
- 12(S)-HPETE + 2 GSH → 12(S)-HETE + GSSG + H2O in the cytosol. MAR01037 (EC 1.13.11.31), encoded by ALOX12.
- 12(S)-HETE + NADP+ → 12-oxoETE + H+ + NADPH in the cytosol. MAR01040, no gene assigned.
- 12(S)-HETE + H+ + NADPH + O2 → 12,20-diHETE + H2O + NADP+ in the cytosol. MAR01071 (EC 1.14.13.30), encoded by CYP4F11 or CYP4F22 or CYP4F2 or CYP4F8 or CYP4F3. PMID 3040745.
- 12(S)-HETE + 2 H+ + O2 → 11,12-dihydroxy-(5E,7E,9E,14Z)-eicosatetraenoate + H2O in the cytosol. MAR01073 (EC 1.13.11.31), encoded by ALOX12.
- 12(S)-HETE + H+ + NADH ⇌ 12-hetre + NAD+ in the cytosol. MAR01074 (EC 1.3.1.-), encoded by PTGR1 or HSD17B12 or TECRL.
- 12(S)-HETE + 2 H+ + O2 → H2O + leukotriene B4 in the cytosol. MAR01075 (EC 1.13.11.34), encoded by ALOX5. PMID 9837935, 2377602, 10224163. Closed in the default model.
- 12(S)-HPETE ⇌ hepoxilin B3 in the cytosol. MAR01041 (EC 5.4.4.-), no gene assigned.
- H2O + hepoxilin B3 ⇌ trioxilin B3 in the cytosol. MAR01042, no gene assigned.
- 12(S)-HPETE ⇌ hepoxilin A3 in the cytosol. MAR01043 (EC 1.11.1.9), encoded by GPX7 or PRDX6 or GPX8 or GPX4 or GPX2 or GPX6 or GPX3 or GPX5 or GPX1. PMID 9837935, 3942774, 2377602, 10224163.
- GSH + hepoxilin A3 ⇌ hepoxilin A3-c in the cytosol. MAR01050 (EC 2.5.1.18), encoded by MGST1 or GSTO2 or GSTP1 or MGST2 or GSTT2 or GSTZ1 or GSTT2B or GSTM1 or GSTM5 or GSTM3 or MGST3 or PTGES or GSTO1 or HPGDS or GSTM4 or GSTA4 or GSTA3 or GSTA5 or GSTK1 or GSTM2 or GSTA1 or GSTA2. PMID 9755286.
- H2O + hepoxilin A3 ⇌ trioxilin A3 in the cytosol. MAR01055 (EC 3.3.2.9, 3.3.2.10), encoded by EPHX2 or EPHX1. PMID 3942774.
- H+ + hepoxilin A3 + NADPH + O2 → 20-OH-hepoxilin A3 + H2O + NADP+ in the cytosol. MAR01059 (EC 1.14.13.30), encoded by CYP4F11 or CYP4F22 or CYP4F2 or CYP4F8 or CYP4F3. PMID 9837935, 2377602, 10224163.
- arachidonate + O2 → 12(S)-HPETE in the extracellular. MAR01030 (EC 1.13.11.31), encoded by ALOX12. Closed in the default model.
- 12(S)-HPETE ⇌ hepoxilin A3 in the extracellular. MAR01045 (EC 1.11.1.9), encoded by GPX7 or PRDX6 or GPX8 or GPX4 or GPX2 or GPX6 or GPX3 or GPX5 or GPX1. PMID 9837935, 3942774, 2377602, 10224163.
- arachidonate + O2 → 12(S)-HPETE in the endoplasmic reticulum. MAR01033 (EC 1.13.11.31), encoded by ALOX12.
- 12(S)-HPETE + 2 GSH → 12(S)-HETE + GSSG + H2O in the endoplasmic reticulum. MAR01039 (EC 1.13.11.31), encoded by ALOX12.
- 12(S)-HETE + H+ + NADPH + O2 → 12,20-diHETE + H2O + NADP+ in the endoplasmic reticulum. MAR01072 (EC 1.14.13.30), encoded by CYP4F11 or CYP4F22 or CYP4F2 or CYP4F8 or CYP4F3. PMID 3040745.
- 12(S)-HETE + 2 H+ + O2 → H2O + leukotriene B4 in the endoplasmic reticulum. MAR01077 (EC 1.13.11.34), encoded by ALOX5. PMID 9837935, 2377602, 10224163. Closed in the default model.
- 12(S)-HPETE ⇌ hepoxilin A3 in the endoplasmic reticulum. MAR01049 (EC 1.11.1.9), encoded by GPX7 or PRDX6 or GPX8 or GPX4 or GPX2 or GPX6 or GPX3 or GPX5 or GPX1. PMID 9837935, 3942774, 2377602, 10224163.
- H2O + hepoxilin A3 ⇌ trioxilin A3 in the endoplasmic reticulum. MAR01057 (EC 3.3.2.9, 3.3.2.10), encoded by EPHX2 or EPHX1. PMID 3942774.
- H+ + hepoxilin A3 + NADPH + O2 → 20-OH-hepoxilin A3 + H2O + NADP+ in the endoplasmic reticulum. MAR01061 (EC 1.14.13.30), encoded by CYP4F11 or CYP4F22 or CYP4F2 or CYP4F8 or CYP4F3. PMID 9837935, 2377602, 10224163.
- arachidonate + O2 → 8(S)-HPETE in the cytosol. MAR01062 (EC 1.13.11.31), encoded by ALOX12.
- 8(S)-HPETE + 2 GSH → 8(S)-HETE + GSSG + H2O in the cytosol. MAR01063 (EC 1.13.11.31), encoded by ALOX12.
- arachidonate + O2 → (11R)-HPETE in the cytosol. MAR01064 (EC 1.13.11.31), encoded by ALOX12.
- arachidonyl-CoA + H2O → arachidonate + CoA + H+ in the peroxisome. MAR03015 (EC 3.1.2.2, 3.1.2.22), encoded by ACOT7 or ACOT2 or PPT1 or BAAT or ACOT4 or ACOT1 or ACOT6 or PPT2 or EGFL8. PMID 10092594, 6151837. Closed in the default model.
- arachidonate + O2 → 15(S)-HPETE in the peroxisome. MAR00987 (EC 1.13.11.33), encoded by ALOX15 or ALOX15B.
- 15(S)-HPETE + O2 → 5,6-epoxytetraene + H2O2 in the peroxisome. MAR01018 (EC 1.13.11.34), encoded by ALOX5. PMID 9870464, 11323741.
- 5,6-epoxytetraene + H2O ⇌ lipoxin B4 in the peroxisome. MAR01023 (EC 3.3.2.9, 3.3.2.10), encoded by EPHX2 or EPHX1. PMID 11323741, 9870464.
- 5,6-epoxytetraene + H2O ⇌ lipoxin A4 in the peroxisome. MAR01028 (EC 3.3.2.9, 3.3.2.10), encoded by EPHX2 or EPHX1. PMID 9870464, 11323741.
- arachidonate + H+ + NADPH + O2 → 15(R)-HETE + H2O + NADP+ in the peroxisome. MAR00996 (EC 1.14.99.1), encoded by PTGS2 or PTGS1.
- 15(R)-HETE + O2 → (5S,6S)-epoxy-(15R)-hydroxy-ETE + H2O in the peroxisome. MAR00999 (EC 1.13.11.34), encoded by ALOX5. PMID 11323741, 11323741, 9870464.
- (5S,6S)-epoxy-(15R)-hydroxy-ETE + H2O ⇌ 15-epi-lipoxin A4 in the peroxisome. MAR01003 (EC 3.3.2.9, 3.3.2.10), encoded by EPHX2 or EPHX1. PMID 11323741, 9870464, 11323741.
- (5S,6S)-epoxy-(15R)-hydroxy-ETE + H2O ⇌ 15-epi-lipoxin B4 in the peroxisome. MAR01007 (EC 3.3.2.9, 3.3.2.10), encoded by EPHX2 or EPHX1. PMID 11323741, 11323741, 9870464.
- arachidonate + O2 → 12(S)-HPETE in the peroxisome. MAR01034 (EC 1.13.11.31), encoded by ALOX12.
- 12(S)-HPETE ⇌ hepoxilin A3 in the peroxisome. MAR01048 (EC 1.11.1.9), encoded by GPX7 or PRDX6 or GPX8 or GPX4 or GPX2 or GPX6 or GPX3 or GPX5 or GPX1. PMID 9837935, 3942774, 2377602, 10224163.
- GSH + hepoxilin A3 ⇌ hepoxilin A3-c in the peroxisome. MAR01054 (EC 2.5.1.18), encoded by MGST1 or GSTO2 or GSTP1 or MGST2 or GSTT2 or GSTZ1 or GSTT2B or GSTM1 or GSTM5 or GSTM3 or MGST3 or PTGES or GSTO1 or HPGDS or GSTM4 or GSTA4 or GSTA3 or GSTA5 or GSTK1 or GSTM2 or GSTA1 or GSTA2. PMID 9755286.
- H2O + hepoxilin A3 ⇌ trioxilin A3 in the peroxisome. MAR01058 (EC 3.3.2.9, 3.3.2.10), encoded by EPHX2 or EPHX1. PMID 3942774.

Genes: CYP3A43, CYP2D6, CYP3A5, CYP2C18, CYP2E1, CYP2J2, CYP19A1, CYP1B1, CYP2C9, CYP2C8, CYP1A1, CYP1A2, CYP4B1, CYP2U1, CYP3A4, CYP3A7, CYP2C19, CYP2S1, CYP4F11, CYP4Z1, CYP4F12, CYP4X1, CYP4F8, CYP2B6, CYP2F1, CYP2A13, CYP2A7, CYP2A6, CYP3A7-CYP3A51P, CYP4A22, CYP4A11, EPHX2, EPHX1, ALOX5, GPX7, PRDX6, GPX8, GPX4, GPX2, GPX6, GPX3, GPX5, GPX1, ALOX12, CYP4F22, CYP4F2, CYP4F3, DHRS4, CBR1, CBR3, ALOX15, ALOX15B, PTGS2, PTGS1, MGST1, GSTO2, GSTP1, MGST2, GSTT2, GSTZ1, GSTT2B, GSTM1, GSTM5, GSTM3, MGST3, PTGES, GSTO1, HPGDS, GSTM4, GSTA4, GSTA3, GSTA5, GSTK1, GSTM2, GSTA1, GSTA2, ACAA1, HSD17B10, HADHA, ACOX3, ACOT7, ACOT8, ACOT2, ECHS1, SLC27A1, HSD17B4, BAAT, HADHB, HADH, SLC27A2, SLC27A3, AASDH, ACOX1, ACSF2, SLC27A4, ACAA2, ACSF3, ACOT4, ACOT1, AMACR, PTGR1, HSD17B12, TECRL, PPT1, ACOT6, PPT2, EGFL8

Subsystem: Arachidonic acid metabolism